A KEGG organism pathway
Organism: Desulfobacca acetoxidans (Prokaryotes > Bacteria > Thermodesulfobacteriota > Desulfobacca)
Projected from a reference pathway through KEGG orthologs, so not all of it need apply to this organism.
Only part of this genome's gene assignments is listed here. (part 1 of 5)

Reaction sequence 1
Step 1: Pyruvate <=> (S)-2-Acetolactate. (S)-2-Acetolactate + CO2 <=> 2 Pyruvate (R00226, EC 2.2.1.6). Catalysed by acetolactate synthase I/II/III large subunit: Desac_2532; acetolactate synthase I/III small subunit: Desac_2531.
Step 2: (S)-2-Acetolactate <=> 3-Hydroxy-3-methyl-2-oxobutanoic acid (R05071, EC 1.1.1.86). Catalysed by ketol-acid reductoisomerase: Desac_2529.
Step 3: 3-Hydroxy-3-methyl-2-oxobutanoic acid => (R)-2,3-Dihydroxy-3-methylbutanoate. (R)-2,3-Dihydroxy-3-methylbutanoate + NADP+ <=> 3-Hydroxy-3-methyl-2-oxobutanoic acid + NADPH + H+ (R04440, EC 1.1.1.86). Catalysed by ketol-acid reductoisomerase: Desac_2529.
* Alternative to steps 2-3: (S)-2-Acetolactate => (R)-2,3-Dihydroxy-3-methylbutanoate. (R)-2,3-Dihydroxy-3-methylbutanoate + NADP+ <=> (S)-2-Acetolactate + NADPH + H+ (R04439, EC 1.1.1.86). Catalysed by ketol-acid reductoisomerase: Desac_2529.
Step 4: (R)-2,3-Dihydroxy-3-methylbutanoate <=> 3-Methyl-2-oxobutanoic acid. (R)-2,3-Dihydroxy-3-methylbutanoate <=> 3-Methyl-2-oxobutanoic acid + H2O (R04441, EC 4.2.1.9). Catalysed by dihydroxy-acid dehydratase: Desac_0484.
Step 5: 3-Methyl-2-oxobutanoic acid <=> L-Valine. L-Valine + 2-Oxoglutarate <=> 3-Methyl-2-oxobutanoic acid + L-Glutamate (R01214, EC 2.6.1.42). Catalysed by branched-chain amino acid aminotransferase: Desac_0224.
Step 6: New starting compound: 2-Oxobutanoate <=> (S)-2-Aceto-2-hydroxybutanoate. Pyruvate + 2-Oxobutanoate <=> (S)-2-Aceto-2-hydroxybutanoate + CO2 (R08648, EC 2.2.1.6). Catalysed by acetolactate synthase I/II/III large subunit: Desac_2532; acetolactate synthase I/III small subunit: Desac_2531.
Step 7: (S)-2-Aceto-2-hydroxybutanoate <=> (R)-3-Hydroxy-3-methyl-2-oxopentanoate (R05069, EC 1.1.1.86). Catalysed by ketol-acid reductoisomerase: Desac_2529.
Step 8: (R)-3-Hydroxy-3-methyl-2-oxopentanoate => (R)-2,3-Dihydroxy-3-methylpentanoate. (R)-2,3-Dihydroxy-3-methylpentanoate + NADP+ <=> (R)-3-Hydroxy-3-methyl-2-oxopentanoate + NADPH + H+ (R05068, EC 1.1.1.86). Catalysed by ketol-acid reductoisomerase: Desac_2529.
Step 9: (R)-2,3-Dihydroxy-3-methylpentanoate <=> (S)-3-Methyl-2-oxopentanoic acid. (R)-2,3-Dihydroxy-3-methylpentanoate <=> (S)-3-Methyl-2-oxopentanoic acid + H2O (R05070, EC 4.2.1.9). Catalysed by dihydroxy-acid dehydratase: Desac_0484.
Step 10: (S)-3-Methyl-2-oxopentanoic acid <=> L-Isoleucine. L-Isoleucine + 2-Oxoglutarate <=> (S)-3-Methyl-2-oxopentanoic acid + L-Glutamate (R02199, EC 2.6.1.42). Catalysed by branched-chain amino acid aminotransferase: Desac_0224.

Reaction sequence 2
Step 1: alpha-D-Glucose <=> alpha-D-Glucose 6-phosphate. ATP + alpha-D-Glucose <=> ADP + alpha-D-Glucose 6-phosphate (R01786, EC 2.7.1.2). Catalysed by glucokinase: Desac_1053.
Step 2: alpha-D-Glucose 6-phosphate <=> D-Fructose 6-phosphate (R13199, EC 5.3.1.9). Catalysed by glucose-6-phosphate isomerase: Desac_0328.
Step 3: D-Fructose 6-phosphate <=> D-Fructose 1,6-bisphosphate. ATP + D-Fructose 6-phosphate <=> ADP + D-Fructose 1,6-bisphosphate (R00756, EC 2.7.1.11). Catalysed by 6-phosphofructokinase 1: Desac_2907.
Step 4: D-Fructose 1,6-bisphosphate <=> Glycerone phosphate + D-Glyceraldehyde 3-phosphate (R01068, EC 4.1.2.13). Catalysed by fructose 1,6-bisphosphate aldolase/phosphatase: Desac_2117; fructose-bisphosphate aldolase, class I: Desac_1262; fructose-bisphosphate aldolase / 2-amino-3,7-dideoxy-D-threo-hept-6-ulosonate synthase: Desac_0652.
Step 5: Glycerone phosphate <=> D-Glyceraldehyde 3-phosphate. D-Glyceraldehyde 3-phosphate <=> Glycerone phosphate (R01015, EC 5.3.1.1). Catalysed by triosephosphate isomerase (TIM): Desac_1975.
Step 6: D-Glyceraldehyde 3-phosphate <=> 3-Phospho-D-glyceroyl phosphate. D-Glyceraldehyde 3-phosphate + Orthophosphate + NAD+ <=> 3-Phospho-D-glyceroyl phosphate + NADH + H+ (R01061, EC 1.2.1.12). Catalysed by glyceraldehyde 3-phosphate dehydrogenase (phosphorylating): Desac_0671, Desac_1973.
Step 7: 3-Phospho-D-glyceroyl phosphate <=> 3-Phospho-D-glycerate. ATP + 3-Phospho-D-glycerate <=> ADP + 3-Phospho-D-glyceroyl phosphate (R01512, EC 2.7.2.3). Catalysed by phosphoglycerate kinase: Desac_1974.
Step 8: 3-Phospho-D-glycerate <=> 2-Phospho-D-glycerate. 2-Phospho-D-glycerate <=> 3-Phospho-D-glycerate (R01518, EC 5.4.2.11, 5.4.2.12). Catalysed by 2,3-bisphosphoglycerate-dependent phosphoglycerate mutase: Desac_2062; 2,3-bisphosphoglycerate-independent phosphoglycerate mutase: Desac_2027.
Step 9: 2-Phospho-D-glycerate <=> Phosphoenolpyruvate. 2-Phospho-D-glycerate <=> Phosphoenolpyruvate + H2O (R00658, EC 4.2.1.11). Catalysed by enolase 1/2/3: Desac_2750.
Step 10: Phosphoenolpyruvate <=> Pyruvate. ATP + Pyruvate <=> ADP + Phosphoenolpyruvate (R00200, EC 2.7.1.40). Catalysed by pyruvate kinase: Desac_0570.

Reaction sequence 3
Step 1: L-Aspartate <=> 4-Phospho-L-aspartate. ATP + L-Aspartate <=> ADP + 4-Phospho-L-aspartate (R00480, EC 2.7.2.4). Catalysed by aspartate kinase: Desac_2333.
Step 2: 4-Phospho-L-aspartate <=> L-Aspartate 4-semialdehyde. L-Aspartate 4-semialdehyde + Orthophosphate + NADP+ <=> 4-Phospho-L-aspartate + NADPH + H+ (R02291, EC 1.2.1.11). Catalysed by aspartate-semialdehyde dehydrogenase: Desac_2923.
Step 3: L-Aspartate 4-semialdehyde <=> (2S,4S)-4-Hydroxy-2,3,4,5-tetrahydrodipicolinate. L-Aspartate 4-semialdehyde + Pyruvate <=> (2S,4S)-4-Hydroxy-2,3,4,5-tetrahydrodipicolinate + H2O (R10147, EC 4.3.3.7). Catalysed by 4-hydroxy-tetrahydrodipicolinate synthase: Desac_2489.
Step 4: (2S,4S)-4-Hydroxy-2,3,4,5-tetrahydrodipicolinate <=> 2,3,4,5-Tetrahydrodipicolinate. 2,3,4,5-Tetrahydrodipicolinate + NAD+ + H2O <=> (2S,4S)-4-Hydroxy-2,3,4,5-tetrahydrodipicolinate + NADH + H+ (R04198, EC 1.17.1.8). Catalysed by 4-hydroxy-tetrahydrodipicolinate reductase: Desac_2490. Alternatively: 2,3,4,5-Tetrahydrodipicolinate + NADP+ + H2O <=> (2S,4S)-4-Hydroxy-2,3,4,5-tetrahydrodipicolinate + NADPH + H+ (R04199, EC 1.17.1.8). Catalysed by 4-hydroxy-tetrahydrodipicolinate reductase: Desac_2490.
Step 5: 2,3,4,5-Tetrahydrodipicolinate <=> LL-2,6-Diaminoheptanedioate. LL-2,6-Diaminoheptanedioate + 2-Oxoglutarate <=> 2,3,4,5-Tetrahydrodipicolinate + L-Glutamate + H2O (R07613, EC 2.6.1.83). Catalysed by LL-diaminopimelate aminotransferase: Desac_2493.
Step 6: LL-2,6-Diaminoheptanedioate <=> meso-2,6-Diaminoheptanedioate (R02735, EC 5.1.1.7). Catalysed by diaminopimelate epimerase: Desac_2488.
Step 7: meso-2,6-Diaminoheptanedioate <=> L-Lysine. meso-2,6-Diaminoheptanedioate <=> L-Lysine + CO2 (R00451, EC 4.1.1.20). Catalysed by diaminopimelate decarboxylase: Desac_2487.

Reaction sequence 4
Step 1: Oxaloacetate <=> Phosphoenolpyruvate. ATP + Oxaloacetate <=> ADP + Phosphoenolpyruvate + CO2 (R00341, EC 4.1.1.49). Catalysed by phosphoenolpyruvate carboxykinase (ATP): Desac_1987.
Step 2: Phosphoenolpyruvate <=> 2-Phospho-D-glycerate. Reaction R00658 (Desac_2750), as in step 9 of reaction sequence 2.
Step 3: 2-Phospho-D-glycerate <=> 3-Phospho-D-glycerate. Reaction R01518 (Desac_2062, Desac_2027), as in step 8 of reaction sequence 2.
Step 4: 3-Phospho-D-glycerate <=> 3-Phospho-D-glyceroyl phosphate. Reaction R01512 (Desac_1974), as in step 7 of reaction sequence 2.
Step 5: 3-Phospho-D-glyceroyl phosphate <=> D-Glyceraldehyde 3-phosphate. Reaction R01061 (Desac_0671, Desac_1973), as in step 6 of reaction sequence 2.
Step 6: D-Glyceraldehyde 3-phosphate <=> Glycerone phosphate. Reaction R01015 (Desac_1975), as in step 5 of reaction sequence 2.
Step 7: Glycerone phosphate + D-Glyceraldehyde 3-phosphate <=> D-Fructose 1,6-bisphosphate. Reaction R01068 (Desac_2117, Desac_1262, Desac_0652), as in step 4 of reaction sequence 2.
Step 8: D-Fructose 1,6-bisphosphate <=> D-Fructose 6-phosphate. D-Fructose 1,6-bisphosphate + H2O <=> D-Fructose 6-phosphate + Orthophosphate (R00762, EC 3.1.3.11). Catalysed by fructose 1,6-bisphosphate aldolase/phosphatase: Desac_2117.

Reaction sequence 5
Step 1: CO2 <=> CO. CO + H2O + 2 Oxidized ferredoxin <=> CO2 + 2 Reduced ferredoxin + 2 H+ (R07157, EC 1.2.7.4). Catalysed by anaerobic carbon-monoxide dehydrogenase catalytic subunit: Desac_0166, Desac_1966, Desac_2050.
Step 2: From the substrate of step 1: CO2 <=> Formate. Formate + NADP+ <=> CO2 + NADPH + H+ (R00134, EC 1.17.1.10). Catalysed by formate dehydrogenase (NADP+) alpha subunit: Desac_1071, Desac_2111.
Step 3: Formate + Tetrahydrofolate <=> 10-Formyltetrahydrofolate. Tetrahydrofolate + Formate + ATP <=> ADP + Orthophosphate + 10-Formyltetrahydrofolate (R00943, EC 6.3.4.3). Catalysed by methylenetetrahydrofolate dehydrogenase (NADP+) / methenyltetrahydrofolate cyclohydrolase / formyltetrahydrofolate synthetase: Desac_0164.
Step 4: 10-Formyltetrahydrofolate <=> 5,10-Methenyltetrahydrofolate. 5,10-Methenyltetrahydrofolate + H2O <=> 10-Formyltetrahydrofolate + H+ (R01655, EC 3.5.4.9). Catalysed by methylenetetrahydrofolate dehydrogenase (NADP+) / methenyltetrahydrofolate cyclohydrolase / formyltetrahydrofolate synthetase: Desac_0164; methylenetetrahydrofolate dehydrogenase (NADP+) / methenyltetrahydrofolate cyclohydrolase: Desac_2278.
Step 5: 5,10-Methenyltetrahydrofolate <=> 5,10-Methylenetetrahydrofolate. 5,10-Methylenetetrahydrofolate + NADP+ <=> 5,10-Methenyltetrahydrofolate + NADPH (R01220, EC 1.5.1.5). Catalysed by methylenetetrahydrofolate dehydrogenase (NADP+) / methenyltetrahydrofolate cyclohydrolase / formyltetrahydrofolate synthetase: Desac_0164; methylenetetrahydrofolate dehydrogenase (NADP+) / methenyltetrahydrofolate cyclohydrolase: Desac_2278.
Step 6: 5,10-Methylenetetrahydrofolate <=> 5-Methyltetrahydrofolate. 5-Methyltetrahydrofolate + NAD+ <=> 5,10-Methylenetetrahydrofolate + NADH + H+ (R07168, EC 1.5.1.54). Catalysed by methylenetetrahydrofolate reductase (NADH): Desac_0034, Desac_0314, Desac_0831.
Step 7: CO + 5-Methyltetrahydrofolate => Tetrahydrofolate + Acetyl-CoA. 5-Methyltetrahydrofolate + Co(I) corrinoid protein + H+ <=> Methyl-Co(III) corrinoid protein + Tetrahydrofolate (R02289, EC 2.1.1.258). Catalysed by 5-methyltetrahydrofolate corrinoid/iron sulfur protein methyltransferase: Desac_0369, Desac_1969. Then: Acetyl-CoA + Co(I) corrinoid protein + H+ <=> CO + Methyl-Co(III) corrinoid protein + CoA (R08433, EC 2.3.1.169). Catalysed by acetyl-CoA synthase: Desac_1967. Alternatively: Tetrahydrofolate + Acetyl-CoA <=> 5-Methyltetrahydrofolate + CoA + CO (R10243, EC 2.1.1.258, 2.3.1.169). Catalysed by acetyl-CoA decarbonylase/synthase, CODH/ACS complex subunit delta: Desac_1965; acetyl-CoA decarbonylase/synthase, CODH/ACS complex subunit gamma: Desac_1968; acetyl-CoA synthase: Desac_1967; 5-methyltetrahydrofolate corrinoid/iron sulfur protein methyltransferase: Desac_0369, Desac_1969.

Reaction sequence 6
Step 1: Phosphoenolpyruvate + D-Erythrose 4-phosphate <=> 2-Dehydro-3-deoxy-D-arabino-heptonate 7-phosphate. Phosphoenolpyruvate + D-Erythrose 4-phosphate + H2O <=> 2-Dehydro-3-deoxy-D-arabino-heptonate 7-phosphate + Orthophosphate (R01826, EC 2.5.1.54). Catalysed by 3-deoxy-7-phosphoheptulonate synthase: Desac_0927.
Step 2: 2-Dehydro-3-deoxy-D-arabino-heptonate 7-phosphate <=> 3-Dehydroquinate. 2-Dehydro-3-deoxy-D-arabino-heptonate 7-phosphate <=> 3-Dehydroquinate + Orthophosphate (R03083, EC 4.2.3.4). Catalysed by 3-dehydroquinate synthase: Desac_0928.
Step 3: 3-Dehydroquinate <=> 3-Dehydroshikimate. 3-Dehydroquinate <=> 3-Dehydroshikimate + H2O (R03084, EC 4.2.1.10). Catalysed by 3-dehydroquinate dehydratase I: Desac_0649.
Step 4: 3-Dehydroshikimate <=> Shikimate. Shikimate + NADP+ <=> 3-Dehydroshikimate + NADPH + H+ (R02413, EC 1.1.1.25). Catalysed by shikimate dehydrogenase: Desac_0648.
Step 5: Shikimate <=> Shikimate 3-phosphate. ATP + Shikimate <=> ADP + Shikimate 3-phosphate (R02412, EC 2.7.1.71). Catalysed by shikimate kinase: Desac_2685.
Step 6: Shikimate 3-phosphate <=> 5-O-(1-Carboxyvinyl)-3-phosphoshikimate. Phosphoenolpyruvate + Shikimate 3-phosphate <=> Orthophosphate + 5-O-(1-Carboxyvinyl)-3-phosphoshikimate (R03460, EC 2.5.1.19). Catalysed by 3-phosphoshikimate 1-carboxyvinyltransferase: Desac_0647.
Step 7: 5-O-(1-Carboxyvinyl)-3-phosphoshikimate <=> Chorismate. 5-O-(1-Carboxyvinyl)-3-phosphoshikimate <=> Chorismate + Orthophosphate (R01714, EC 4.2.3.5). Catalysed by chorismate synthase: Desac_2686.

Reaction sequence 7
Step 1: Oxaloacetate + Acetyl-CoA <=> Citrate. Citrate + CoA <=> Acetyl-CoA + H2O + Oxaloacetate (R00351, EC 2.3.3.3). Catalysed by citrate (Re)-synthase: Desac_0563.
Step 2: Citrate <=> Isocitrate. Citrate <=> cis-Aconitate + H2O (R01325, EC 4.2.1.3). Catalysed by aconitate hydratase: Desac_1531. Then: Isocitrate <=> cis-Aconitate + H2O (R01900, EC 4.2.1.3). Catalysed by aconitate hydratase: Desac_1531. Alternatively: Citrate <=> Isocitrate (R01324, EC 4.2.1.3). Catalysed by aconitate hydratase: Desac_1531.
Step 3: Isocitrate <=> 2-Oxoglutarate. Isocitrate + NADP+ <=> Oxalosuccinate + NADPH + H+ (R01899, EC 1.1.1.42). Catalysed by isocitrate dehydrogenase: Desac_1300. Then: Oxalosuccinate <=> 2-Oxoglutarate + CO2 (R00268, EC 1.1.1.42). Catalysed by isocitrate dehydrogenase: Desac_1300. Alternatively: Isocitrate + NADP+ <=> 2-Oxoglutarate + CO2 + NADPH + H+ (R00267, EC 1.1.1.42). Catalysed by isocitrate dehydrogenase: Desac_1300.

Reaction sequence 8
Step 1: D-Fructose 6-phosphate <=> D-Glucosamine 6-phosphate. L-Glutamine + D-Fructose 6-phosphate <=> L-Glutamate + D-Glucosamine 6-phosphate (R00768, EC 2.6.1.16). Catalysed by glutamine---fructose-6-phosphate transaminase (isomerizing): Desac_2462.
Step 2: D-Glucosamine 6-phosphate <=> alpha-D-Glucosamine 1-phosphate. alpha-D-Glucosamine 1-phosphate <=> D-Glucosamine 6-phosphate (R02060, EC 5.4.2.10). Catalysed by phosphoglucosamine mutase: Desac_0305.
Step 3: alpha-D-Glucosamine 1-phosphate <=> N-Acetyl-alpha-D-glucosamine 1-phosphate. Acetyl-CoA + alpha-D-Glucosamine 1-phosphate <=> CoA + N-Acetyl-alpha-D-glucosamine 1-phosphate (R05332, EC 2.3.1.157). Catalysed by bifunctional UDP-N-acetylglucosamine pyrophosphorylase / glucosamine-1-phosphate N-acetyltransferase: Desac_2461.
Step 4: N-Acetyl-alpha-D-glucosamine 1-phosphate <=> UDP-N-acetyl-alpha-D-glucosamine. UTP + N-Acetyl-alpha-D-glucosamine 1-phosphate <=> Diphosphate + UDP-N-acetyl-alpha-D-glucosamine (R00416, EC 2.7.7.23). Catalysed by bifunctional UDP-N-acetylglucosamine pyrophosphorylase / glucosamine-1-phosphate N-acetyltransferase: Desac_2461.
Step 5: UDP-N-acetyl-alpha-D-glucosamine <=> UDP-N-acetyl-3-(1-carboxyvinyl)-D-glucosamine. Phosphoenolpyruvate + UDP-N-acetyl-alpha-D-glucosamine <=> UDP-N-acetyl-3-(1-carboxyvinyl)-D-glucosamine + Orthophosphate (R00660, EC 2.5.1.7). Catalysed by UDP-N-acetylglucosamine 1-carboxyvinyltransferase: Desac_0867.
Step 6: UDP-N-acetyl-3-(1-carboxyvinyl)-D-glucosamine <=> UDP-N-acetylmuramate. UDP-N-acetylmuramate + NAD+ <=> UDP-N-acetyl-3-(1-carboxyvinyl)-D-glucosamine + NADH + H+ (R03191, EC 1.3.1.98). Catalysed by UDP-N-acetylmuramate dehydrogenase: Desac_0028. Alternatively: UDP-N-acetylmuramate + NADP+ <=> UDP-N-acetyl-3-(1-carboxyvinyl)-D-glucosamine + NADPH + H+ (R03192, EC 1.3.1.98). Catalysed by UDP-N-acetylmuramate dehydrogenase: Desac_0028.

Reaction sequence 9
Step 1: Chorismate <=> Anthranilate. Chorismate + Ammonia <=> Anthranilate + Pyruvate + H2O (R00985, EC 4.1.3.27). Catalysed by anthranilate synthase component I: Desac_1832; anthranilate synthase component II: Desac_1831. Alternatively: Chorismate + L-Glutamine <=> Anthranilate + Pyruvate + L-Glutamate (R00986, EC 4.1.3.27). Catalysed by anthranilate synthase component I: Desac_1832; anthranilate synthase component II: Desac_1831.
Step 2: Anthranilate <=> N-(5-Phospho-D-ribosyl)anthranilate. N-(5-Phospho-D-ribosyl)anthranilate + Diphosphate <=> Anthranilate + 5-Phospho-alpha-D-ribose 1-diphosphate (R01073, EC 2.4.2.18). Catalysed by anthranilate phosphoribosyltransferase: Desac_2676, Desac_2702.
Step 3: N-(5-Phospho-D-ribosyl)anthranilate <=> 1-(2-Carboxyphenylamino)-1-deoxy-D-ribulose 5-phosphate (R03509, EC 5.3.1.24). Catalysed by phosphoribosylanthranilate isomerase: Desac_2679.
Step 4: 1-(2-Carboxyphenylamino)-1-deoxy-D-ribulose 5-phosphate <=> Indoleglycerol phosphate. 1-(2-Carboxyphenylamino)-1-deoxy-D-ribulose 5-phosphate <=> Indoleglycerol phosphate + CO2 + H2O (R03508, EC 4.1.1.48). Catalysed by indole-3-glycerol phosphate synthase: Desac_2677.
Step 5: Indoleglycerol phosphate <=> L-Tryptophan. L-Serine + Indoleglycerol phosphate <=> L-Tryptophan + D-Glyceraldehyde 3-phosphate + H2O (R02722, EC 4.2.1.20). Catalysed by tryptophan synthase alpha chain: Desac_2681; tryptophan synthase beta chain: Desac_2680; tryptophan synthase beta chain: Desac_0739.

Reaction sequence 10
Step 1: L-Glutamate <=> N-Acetyl-L-glutamate. Acetyl-CoA + L-Glutamate <=> CoA + N-Acetyl-L-glutamate (R00259, EC 2.3.1.1). Catalysed by amino-acid N-acetyltransferase: Desac_2737; glutamate N-acetyltransferase / amino-acid N-acetyltransferase: Desac_2740.
Step 2: N-Acetyl-L-glutamate <=> N-Acetyl-L-glutamate 5-phosphate. ATP + N-Acetyl-L-glutamate <=> ADP + N-Acetyl-L-glutamate 5-phosphate (R02649, EC 2.7.2.8). Catalysed by acetylglutamate kinase: Desac_2476.
Step 3: N-Acetyl-L-glutamate 5-phosphate <=> N-Acetyl-L-glutamate 5-semialdehyde. N-Acetyl-L-glutamate 5-semialdehyde + Orthophosphate + NADP+ <=> N-Acetyl-L-glutamate 5-phosphate + NADPH + H+ (R03443, EC 1.2.1.38). Catalysed by N-acetyl-gamma-glutamyl-phosphate reductase: Desac_0138.
Step 4: N-Acetyl-L-glutamate 5-semialdehyde <=> N-Acetylornithine. N-Acetylornithine + 2-Oxoglutarate <=> N-Acetyl-L-glutamate 5-semialdehyde + L-Glutamate (R02283, EC 2.6.1.11). Catalysed by acetylornithine/N-succinyldiaminopimelate aminotransferase: Desac_2477.
Step 5: N-Acetylornithine <=> L-Ornithine. N-Acetylornithine + L-Glutamate <=> L-Ornithine + N-Acetyl-L-glutamate (R02282, EC 2.3.1.35). Catalysed by glutamate N-acetyltransferase / amino-acid N-acetyltransferase: Desac_2740.

Reaction sequence 11
Step 1: IMP <=> Xanthosine 5'-phosphate. IMP + NAD+ + H2O <=> Xanthosine 5'-phosphate + NADH + H+ (R01130, EC 1.1.1.205). Catalysed by IMP dehydrogenase: Desac_0657.
Step 2: Xanthosine 5'-phosphate <=> GMP. ATP + Xanthosine 5'-phosphate + Ammonia <=> AMP + Diphosphate + GMP (R01230, EC 6.3.5.2). Catalysed by GMP synthase (glutamine-hydrolysing): Desac_2142. Alternatively: ATP + Xanthosine 5'-phosphate + L-Glutamine + H2O <=> AMP + Diphosphate + GMP + L-Glutamate (R01231, EC 6.3.5.2). Catalysed by GMP synthase (glutamine-hydrolysing): Desac_2142.
Step 3: GMP <=> GDP. ATP + GMP <=> ADP + GDP (R00332, EC 2.7.4.8). Catalysed by guanylate kinase: Desac_0841.
Step 4: GDP <=> GTP. ATP + GDP <=> ADP + GTP (R00330, EC 2.7.4.6). Catalysed by nucleoside-diphosphate kinase: Desac_0452.

Reaction sequence 12
Step 1: UMP <=> UDP. ATP + UMP <=> ADP + UDP (R00158, EC 2.7.4.22). Catalysed by uridylate kinase: Desac_2932.
Step 2: UDP <=> UTP. ATP + UDP <=> ADP + UTP (R00156, EC 2.7.4.6). Catalysed by nucleoside-diphosphate kinase: Desac_0452.
Step 3: UTP <=> CTP. ATP + UTP + Ammonia <=> ADP + Orthophosphate + CTP (R00571, EC 6.3.4.2). Catalysed by CTP synthase: Desac_2092. Alternatively: ATP + UTP + L-Glutamine + H2O <=> ADP + Orthophosphate + CTP + L-Glutamate (R00573, EC 6.3.4.2). Catalysed by CTP synthase: Desac_2092.
Step 4: CTP <=> CDP. ATP + CDP <=> ADP + CTP (R00570, EC 2.7.4.6). Catalysed by nucleoside-diphosphate kinase: Desac_0452.

Reaction sequence 13
Step 1: L-Aspartate <=> Iminoaspartate. L-Aspartate + Oxygen <=> Iminoaspartate + Hydrogen peroxide (R00481, EC 1.4.3.16). Catalysed by L-aspartate oxidase: Desac_1581.
Step 2: Iminoaspartate <=> Quinolinate. Quinolinate + 2 H2O + Orthophosphate <=> Iminoaspartate + Glycerone phosphate (R04292, EC 2.5.1.72). Catalysed by quinolinate synthase: Desac_2415.
Step 3: Quinolinate <=> Nicotinate D-ribonucleotide. Nicotinate D-ribonucleotide + Diphosphate + CO2 <=> Quinolinate + 5-Phospho-alpha-D-ribose 1-diphosphate (R03348, EC 2.4.2.19). Catalysed by nicotinate-nucleotide pyrophosphorylase (carboxylating): Desac_2157.
Step 4: Nicotinate D-ribonucleotide <=> Deamino-NAD+. ATP + Nicotinate D-ribonucleotide <=> Diphosphate + Deamino-NAD+ (R03005, EC 2.7.7.18). Catalysed by nicotinate-nucleotide adenylyltransferase: Desac_1372.
Step 5: Deamino-NAD+ <=> NAD+. ATP + Deamino-NAD+ + L-Glutamine + H2O <=> AMP + Diphosphate + NAD+ + L-Glutamate (R00257, EC 6.3.5.1). Catalysed by NAD+ synthase (glutamine-hydrolysing): Desac_0678.

Reaction sequence 14
Step 1: D-Fructose 6-phosphate + D-Glyceraldehyde 3-phosphate <=> D-Erythrose 4-phosphate + D-Xylulose 5-phosphate (R01067, EC 2.2.1.1). Catalysed by transketolase: Desac_1273.
Step 2: D-Erythrose 4-phosphate + D-Fructose 6-phosphate <=> Sedoheptulose 7-phosphate + D-Glyceraldehyde 3-phosphate. Sedoheptulose 7-phosphate + D-Glyceraldehyde 3-phosphate <=> D-Erythrose 4-phosphate + D-Fructose 6-phosphate (R08575, EC 2.2.1.2). Catalysed by transaldolase: Desac_2497.
Step 3: Sedoheptulose 7-phosphate + D-Glyceraldehyde 3-phosphate <=> D-Ribose 5-phosphate + D-Xylulose 5-phosphate (R01641, EC 2.2.1.1). Catalysed by transketolase: Desac_1273.
Step 4: D-Xylulose 5-phosphate <=> D-Ribulose 5-phosphate. D-Ribulose 5-phosphate <=> D-Xylulose 5-phosphate (R01529, EC 5.1.3.1). Catalysed by ribulose-phosphate 3-epimerase: Desac_2903.
Step 5: D-Ribulose 5-phosphate <=> D-Ribose 5-phosphate. D-Ribose 5-phosphate <=> D-Ribulose 5-phosphate (R01056, EC 5.3.1.6). Catalysed by ribose 5-phosphate isomerase B: Desac_0554.

Reaction sequence 15
Step 1: Pantothenate <=> D-4'-Phosphopantothenate. ATP + Pantothenate <=> ADP + D-4'-Phosphopantothenate (R03018, EC 2.7.1.33). Catalysed by type III pantothenate kinase: Desac_0306.
Step 2: D-4'-Phosphopantothenate <=> (R)-4'-Phosphopantothenoyl-L-cysteine. CTP + D-4'-Phosphopantothenate + L-Cysteine <=> CMP + Diphosphate + (R)-4'-Phosphopantothenoyl-L-cysteine (R04231, EC 6.3.2.5). Catalysed by phosphopantothenoylcysteine decarboxylase / phosphopantothenate---cysteine ligase: Desac_2316.
Step 3: (R)-4'-Phosphopantothenoyl-L-cysteine <=> Pantetheine 4'-phosphate. (R)-4'-Phosphopantothenoyl-L-cysteine <=> Pantetheine 4'-phosphate + CO2 (R03269, EC 4.1.1.36). Catalysed by phosphopantothenoylcysteine decarboxylase / phosphopantothenate---cysteine ligase: Desac_2316.
Step 4: Pantetheine 4'-phosphate <=> Dephospho-CoA. ATP + Pantetheine 4'-phosphate <=> Diphosphate + Dephospho-CoA (R03035, EC 2.7.7.3). Catalysed by pantetheine-phosphate adenylyltransferase: Desac_2926.
Step 5: Dephospho-CoA <=> CoA. ATP + Dephospho-CoA <=> ADP + CoA (R00130, EC 2.7.1.24). Catalysed by dephospho-CoA kinase: Desac_0682.

Reaction sequence 16
Step 1: Pimeloyl-[acyl-carrier protein] <=> 8-Amino-7-oxononanoate. Pimeloyl-[acyl-carrier protein] + L-Alanine <=> 8-Amino-7-oxononanoate + Acyl-carrier protein + CO2 (R10124, EC 2.3.1.47). Catalysed by 8-amino-7-oxononanoate synthase: Desac_0522.
Step 2: New starting compound: Pimeloyl-CoA <=> 8-Amino-7-oxononanoate. Pimeloyl-CoA + L-Alanine <=> 8-Amino-7-oxononanoate + CoA + CO2 (R03210, EC 2.3.1.47). Catalysed by 8-amino-7-oxononanoate synthase: Desac_0522.
Step 3: 8-Amino-7-oxononanoate <=> 7,8-Diaminononanoate. S-Adenosyl-L-methionine + 8-Amino-7-oxononanoate <=> S-Adenosyl-4-methylthio-2-oxobutanoate + 7,8-Diaminononanoate (R03231, EC 2.6.1.62). Catalysed by adenosylmethionine---8-amino-7-oxononanoate aminotransferase: Desac_1501.
Step 4: 7,8-Diaminononanoate <=> Dethiobiotin. ATP + 7,8-Diaminononanoate + CO2 <=> ADP + Orthophosphate + Dethiobiotin (R03182, EC 6.3.3.3). Catalysed by dethiobiotin synthetase: Desac_0523.
Step 5: Dethiobiotin <=> Biotin. Dethiobiotin + Sulfur donor + 2 S-Adenosyl-L-methionine + 2 e- + 2 H+ <=> Biotin + 2 L-Methionine + 2 5'-Deoxyadenosine (R01078, EC 2.8.1.6). Catalysed by biotin synthase: Desac_0524.

Reaction sequence 17 (genes listed for only part of it)
Step 1: Glycine + NAD+ <=> ADP-5-ethyl-4-methylthiazole-2-carboxylate. NAD+ + Glycine + Hydrogen sulfide <=> Nicotinamide + ADP-5-ethyl-4-methylthiazole-2-carboxylate + 3 H2O (R12026, EC 2.4.2.59). Catalysed by sulfide-dependent adenosine diphosphate thiazole synthase: Desac_0998.
Step 2: ADP-5-ethyl-4-methylthiazole-2-carboxylate <=> 2-(2-Carboxy-4-methylthiazol-5-yl)ethyl phosphate. Reaction R10711.
Step 3: New starting compound: Aminoimidazole ribotide <=> 4-Amino-2-methyl-5-(phosphooxymethyl)pyrimidine. Aminoimidazole ribotide + S-Adenosyl-L-methionine <=> 4-Amino-2-methyl-5-(phosphooxymethyl)pyrimidine + 5'-Deoxyadenosine + L-Methionine + Formate + CO (R03472, EC 4.1.99.17). Catalysed by phosphomethylpyrimidine synthase: Desac_2698.
Step 4: 4-Amino-2-methyl-5-(phosphooxymethyl)pyrimidine <=> 4-Amino-5-hydroxymethyl-2-methylpyrimidine diphosphate. ATP + 4-Amino-2-methyl-5-(phosphooxymethyl)pyrimidine <=> ADP + 4-Amino-5-hydroxymethyl-2-methylpyrimidine diphosphate (R04509, EC 2.7.4.7). Catalysed by hydroxymethylpyrimidine kinase / phosphomethylpyrimidine kinase / thiamine-phosphate diphosphorylase: Desac_0182.
Step 5: 4-Amino-5-hydroxymethyl-2-methylpyrimidine diphosphate + 2-(2-Carboxy-4-methylthiazol-5-yl)ethyl phosphate <=> Thiamin monophosphate. 4-Amino-5-hydroxymethyl-2-methylpyrimidine diphosphate + 2-(2-Carboxy-4-methylthiazol-5-yl)ethyl phosphate <=> Thiamin monophosphate + Diphosphate + CO2 (R10712, EC 2.5.1.3). Catalysed by thiamine-phosphate pyrophosphorylase: Desac_2576; hydroxymethylpyrimidine kinase / phosphomethylpyrimidine kinase / thiamine-phosphate diphosphorylase: Desac_0182.
Step 6: Thiamin monophosphate <=> Thiamin diphosphate. ATP + Thiamin monophosphate <=> ADP + Thiamin diphosphate (R00617, EC 2.7.4.16). Catalysed by thiamine-monophosphate kinase: Desac_0451.

Reaction sequence 18
Step 1: IMP <=> N6-(1,2-Dicarboxyethyl)-AMP. GTP + IMP + L-Aspartate <=> GDP + Orthophosphate + N6-(1,2-Dicarboxyethyl)-AMP (R01135, EC 6.3.4.4). Catalysed by adenylosuccinate synthase: Desac_0181.
Step 2: N6-(1,2-Dicarboxyethyl)-AMP <=> AMP. N6-(1,2-Dicarboxyethyl)-AMP <=> Fumarate + AMP (R01083, EC 4.3.2.2). Catalysed by adenylosuccinate lyase: Desac_2140.
Step 3: AMP <=> ADP. ATP + AMP <=> 2 ADP (R00127, EC 2.7.4.3). Catalysed by adenylate kinase: Desac_1435.
Step 4: ADP <=> ATP. ATP + NDP <=> ADP + Nucleoside triphosphate (R00331, EC 2.7.4.6). Catalysed by nucleoside-diphosphate kinase: Desac_0452.

Reaction sequence 19
Step 1: D-Ribulose 5-phosphate <=> D-Arabinose 5-phosphate. D-Arabinose 5-phosphate <=> D-Ribulose 5-phosphate (R01530, EC 5.3.1.13). Catalysed by arabinose-5-phosphate isomerase: Desac_2521.
Step 2: D-Arabinose 5-phosphate <=> 3-Deoxy-D-manno-octulosonate 8-phosphate. 3-Deoxy-D-manno-octulosonate 8-phosphate + Orthophosphate <=> Phosphoenolpyruvate + D-Arabinose 5-phosphate + H2O (R03254, EC 2.5.1.55). Catalysed by 2-dehydro-3-deoxyphosphooctonate aldolase (KDO 8-P synthase): Desac_2093.
Step 3: 3-Deoxy-D-manno-octulosonate 8-phosphate <=> 3-Deoxy-D-manno-octulosonate. 3-Deoxy-D-manno-octulosonate 8-phosphate + H2O <=> 3-Deoxy-D-manno-octulosonate + Orthophosphate (R03350, EC 3.1.3.45). Catalysed by 3-deoxy-D-manno-octulosonate 8-phosphate phosphatase (KDO 8-P phosphatase): Desac_2094.
Step 4: 3-Deoxy-D-manno-octulosonate <=> CMP-3-deoxy-D-manno-octulosonate. CTP + 3-Deoxy-D-manno-octulosonate <=> Diphosphate + CMP-3-deoxy-D-manno-octulosonate (R03351, EC 2.7.7.38). Catalysed by 3-deoxy-manno-octulosonate cytidylyltransferase (CMP-KDO synthetase): Desac_1502.

Reaction sequence 20
Step 1: 3-Methyl-2-oxobutanoic acid + Acetyl-CoA <=> alpha-Isopropylmalate. alpha-Isopropylmalate + CoA <=> Acetyl-CoA + 3-Methyl-2-oxobutanoic acid + H2O (R01213, EC 2.3.3.13). Catalysed by 2-isopropylmalate synthase: Desac_2332, Desac_2526.
Step 2: alpha-Isopropylmalate => (2R,3S)-3-Isopropylmalate. alpha-Isopropylmalate <=> 2-Isopropylmaleate + H2O (R03968, EC 4.2.1.33). Catalysed by 3-isopropylmalate/(R)-2-methylmalate dehydratase large subunit: Desac_2525; 3-isopropylmalate/(R)-2-methylmalate dehydratase small subunit: Desac_2921. Then: (2R,3S)-3-Isopropylmalate <=> 2-Isopropylmaleate + H2O (R04001, EC 4.2.1.33). Catalysed by 3-isopropylmalate/(R)-2-methylmalate dehydratase large subunit: Desac_2525; 3-isopropylmalate/(R)-2-methylmalate dehydratase small subunit: Desac_2921.
Step 3: (2R,3S)-3-Isopropylmalate <=> 4-Methyl-2-oxopentanoate. (2R,3S)-3-Isopropylmalate + NAD+ <=> (2S)-2-Isopropyl-3-oxosuccinate + NADH + H+ (R04426, EC 1.1.1.85). Catalysed by 3-isopropylmalate dehydrogenase: Desac_2922. Then: 4-Methyl-2-oxopentanoate + CO2 <=> (2S)-2-Isopropyl-3-oxosuccinate (R01652). Non-enzymatic.

Reaction sequence 21
Step 1: D-Glucose 1-phosphate <=> dTDP-glucose. dTTP + D-Glucose 1-phosphate <=> Diphosphate + dTDP-glucose (R02328, EC 2.7.7.24). Catalysed by glucose-1-phosphate thymidylyltransferase: Desac_2540.
Step 2: dTDP-glucose <=> dTDP-4-oxo-6-deoxy-D-glucose. dTDP-glucose <=> dTDP-4-oxo-6-deoxy-D-glucose + H2O (R06513, EC 4.2.1.46). Catalysed by dTDP-glucose 4,6-dehydratase: Desac_2544.
Step 3: dTDP-4-oxo-6-deoxy-D-glucose <=> dTDP-4-dehydro-beta-L-rhamnose (R06514, EC 5.1.3.13). Catalysed by dTDP-4-dehydrorhamnose 3,5-epimerase: Desac_2545.
Step 4: dTDP-4-dehydro-beta-L-rhamnose <=> dTDP-L-rhamnose. dTDP-L-rhamnose + NADP+ <=> dTDP-4-dehydro-beta-L-rhamnose + NADPH + H+ (R02777, EC 1.1.1.133). Catalysed by dTDP-4-dehydrorhamnose reductase: Desac_2546.

Reaction sequence 22 (genes listed for only part of it)
Step 1: D-Glucose 1-phosphate <=> UDP-glucose. UTP + D-Glucose 1-phosphate <=> Diphosphate + UDP-glucose (R00289, EC 2.7.7.9). Catalysed by UTP--glucose-1-phosphate uridylyltransferase: Desac_2149.
Step 2: UDP-glucose <=> Amylose. Reaction R00292.
Step 3: From the substrate of step 1: D-Glucose 1-phosphate <=> ADP-glucose. ATP + D-Glucose 1-phosphate <=> Diphosphate + ADP-glucose (R00948, EC 2.7.7.27). Catalysed by glucose-1-phosphate adenylyltransferase: Desac_1589.
Step 4: ADP-glucose <=> Amylose. ADP-glucose + Amylose <=> ADP + Amylose (R02421, EC 2.4.1.21). Catalysed by starch synthase: Desac_1107, Desac_2412.
Step 5: Amylose <=> Starch (R02110, EC 2.4.1.18). Catalysed by 1,4-alpha-glucan branching enzyme: Desac_2709.

Reaction sequence 23
Step 1: 5-(2-Hydroxyethyl)-4-methylthiazole <=> 4-Methyl-5-(2-phosphooxyethyl)thiazole. ATP + 5-(2-Hydroxyethyl)-4-methylthiazole <=> ADP + 4-Methyl-5-(2-phosphooxyethyl)thiazole (R04448, EC 2.7.1.50). Catalysed by hydroxyethylthiazole kinase: Desac_2577.
Step 2: New starting compound: 4-Amino-5-hydroxymethyl-2-methylpyrimidine <=> 4-Amino-2-methyl-5-(phosphooxymethyl)pyrimidine. ATP + 4-Amino-5-hydroxymethyl-2-methylpyrimidine <=> ADP + 4-Amino-2-methyl-5-(phosphooxymethyl)pyrimidine (R03471, EC 2.7.1.49). Catalysed by hydroxymethylpyrimidine kinase / phosphomethylpyrimidine kinase / thiamine-phosphate diphosphorylase: Desac_0182.
Step 3: 4-Amino-2-methyl-5-(phosphooxymethyl)pyrimidine <=> 4-Amino-5-hydroxymethyl-2-methylpyrimidine diphosphate. Reaction R04509 (Desac_0182), as in step 4 of reaction sequence 17.
Step 4: 4-Amino-5-hydroxymethyl-2-methylpyrimidine diphosphate + 4-Methyl-5-(2-phosphooxyethyl)thiazole <=> Thiamin monophosphate. 4-Amino-5-hydroxymethyl-2-methylpyrimidine diphosphate + 4-Methyl-5-(2-phosphooxyethyl)thiazole <=> Diphosphate + Thiamin monophosphate (R03223, EC 2.5.1.3). Catalysed by thiamine-phosphate pyrophosphorylase: Desac_2576; hydroxymethylpyrimidine kinase / phosphomethylpyrimidine kinase / thiamine-phosphate diphosphorylase: Desac_0182.

Reaction sequence 24
Step 1: L-Glutamate <=> L-Glutamyl 5-phosphate. ATP + L-Glutamate <=> ADP + L-Glutamyl 5-phosphate (R00239, EC 2.7.2.11). Catalysed by glutamate 5-kinase: Desac_1370.
Step 2: L-Glutamyl 5-phosphate <=> L-Glutamate 5-semialdehyde. L-Glutamate 5-semialdehyde + Orthophosphate + NADP+ <=> L-Glutamyl 5-phosphate + NADPH + H+ (R03313, EC 1.2.1.41). Catalysed by glutamate-5-semialdehyde dehydrogenase: Desac_1371.
Step 3: L-Glutamate 5-semialdehyde <=> (S)-1-Pyrroline-5-carboxylate. L-Glutamate 5-semialdehyde <=> (S)-1-Pyrroline-5-carboxylate + H2O (R03314). Non-enzymatic.
Step 4: (S)-1-Pyrroline-5-carboxylate <=> L-Proline. L-Proline + NADP+ <=> (S)-1-Pyrroline-5-carboxylate + NADPH + H+ (R01251, EC 1.5.1.2). Catalysed by pyrroline-5-carboxylate reductase: Desac_2156.

Reaction sequence 25
Step 1: Pyruvate + Thiamin diphosphate => 2-(alpha-Hydroxyethyl)thiamine diphosphate. Pyruvate + Thiamin diphosphate <=> 2-(alpha-Hydroxyethyl)thiamine diphosphate + CO2 (R00014, EC 1.2.4.1, 2.2.1.6). Catalysed by pyruvate dehydrogenase E1 component subunit alpha: Desac_0253; pyruvate dehydrogenase E1 component subunit beta: Desac_0252; acetolactate synthase I/II/III large subunit: Desac_2532; acetolactate synthase I/III small subunit: Desac_2531.
Step 2: 2-(alpha-Hydroxyethyl)thiamine diphosphate + Enzyme N6-(lipoyl)lysine <=> [Dihydrolipoyllysine-residue acetyltransferase] S-acetyldihydrolipoyllysine + Thiamin diphosphate (R03270, EC 1.2.4.1). Catalysed by pyruvate dehydrogenase E1 component subunit alpha: Desac_0253; pyruvate dehydrogenase E1 component subunit beta: Desac_0252.

This pathway is Metabolic pathways - Desulfobacca acetoxidans.
KEGG pathway dao01100
Class: Pathway map
